Model Exported from COBRA Toolbox (emilpaulitz/PCM): MetaCyc:L-tyrosine degradation I
Organism: an organism or community that the file does not name
11 reactions and 6 genes.

1. L-tyrosine:2-oxoglutarate aminotransferase, EC 2.6.1.1, 2.6.1.9
   alpha-Ketoglutarate, 2-Oxoglutarate + H+, proton + L-Tyrosine + 0.00417876 prot_P0DI07 => Glutamate + 3-(4-Hydroxyphenyl)pyruvate  (chloroplast)
   Genes: At1g71920
   Rhea 15093, 15094; KEGG R00734; MetaNetX MNXR105000

2. L-tyrosine:2-oxoglutarate aminotransferase (reversible), EC 2.6.1.1, 2.6.1.9
   Glutamate + 3-(4-Hydroxyphenyl)pyruvate + 0.0225682 prot_P0DI07 => alpha-Ketoglutarate, 2-Oxoglutarate + H+, proton + L-Tyrosine  (chloroplast)
   Genes: At1g71920
   Rhea 15093, 15094; KEGG R00734; MetaNetX MNXR105000

3. L-tyrosine:2-oxoglutarate aminotransferase, EC 2.6.1.1, 2.6.1.9
   alpha-Ketoglutarate, 2-Oxoglutarate + H+, proton + L-Tyrosine + 0.00456989 prot_Q9SIE1 => Glutamate + 3-(4-Hydroxyphenyl)pyruvate  (chloroplast)
   Genes: At2g22250
   Rhea 15093, 15094; KEGG R00734; MetaNetX MNXR105000

4. L-tyrosine:2-oxoglutarate aminotransferase (reversible), EC 2.6.1.1, 2.6.1.9
   Glutamate + 3-(4-Hydroxyphenyl)pyruvate + 0.0246806 prot_Q9SIE1 => alpha-Ketoglutarate, 2-Oxoglutarate + H+, proton + L-Tyrosine  (chloroplast)
   Genes: At2g22250
   Rhea 15093, 15094; KEGG R00734; MetaNetX MNXR105000

5. L-tyrosine:2-oxoglutarate aminotransferase, EC 2.6.1.1, 2.6.1.9
   alpha-Ketoglutarate, 2-Oxoglutarate + H+, proton + L-Tyrosine + 0.00446514 prot_P46248 => Glutamate + 3-(4-Hydroxyphenyl)pyruvate  (chloroplast)
   Genes: At4g31990
   Rhea 15093, 15094; KEGG R00734; MetaNetX MNXR105000

6. L-tyrosine:2-oxoglutarate aminotransferase (reversible), EC 2.6.1.1, 2.6.1.9
   Glutamate + 3-(4-Hydroxyphenyl)pyruvate + 0.0241149 prot_P46248 => alpha-Ketoglutarate, 2-Oxoglutarate + H+, proton + L-Tyrosine  (chloroplast)
   Genes: At4g31990
   Rhea 15093, 15094; KEGG R00734; MetaNetX MNXR105000

7. L-tyrosine:2-oxoglutarate aminotransferase, EC 2.6.1.1, 2.6.1.9
   alpha-Ketoglutarate, 2-Oxoglutarate + H+, proton + L-Tyrosine + 0.00417876 prot_B9DHD3 => Glutamate + 3-(4-Hydroxyphenyl)pyruvate  (chloroplast)
   Genes: At5g10330
   Rhea 15093, 15094; KEGG R00734; MetaNetX MNXR105000

8. L-tyrosine:2-oxoglutarate aminotransferase (reversible), EC 2.6.1.1, 2.6.1.9
   Glutamate + 3-(4-Hydroxyphenyl)pyruvate + 0.0225682 prot_B9DHD3 => alpha-Ketoglutarate, 2-Oxoglutarate + H+, proton + L-Tyrosine  (chloroplast)
   Genes: At5g10330
   Rhea 15093, 15094; KEGG R00734; MetaNetX MNXR105000

9. L-tyrosine:2-oxoglutarate aminotransferase, EC 2.6.1.1, 2.6.1.9
   alpha-Ketoglutarate, 2-Oxoglutarate + H+, proton + L-Tyrosine + 0.00438656 prot_P46644 => Glutamate + 3-(4-Hydroxyphenyl)pyruvate  (chloroplast)
   Genes: At5g11520
   Rhea 15093, 15094; KEGG R00734; MetaNetX MNXR105000

10. L-tyrosine:2-oxoglutarate aminotransferase (reversible), EC 2.6.1.1, 2.6.1.9
   Glutamate + 3-(4-Hydroxyphenyl)pyruvate + 0.0236905 prot_P46644 => alpha-Ketoglutarate, 2-Oxoglutarate + H+, proton + L-Tyrosine  (chloroplast)
   Genes: At5g11520
   Rhea 15093, 15094; KEGG R00734; MetaNetX MNXR105000

11. 4-hydroxyphenylpyruvate:oxygen oxidoreductase (hydroxylating,decarboxylating); 1.13.11.27
   O2, oxygen + 3-(4-Hydroxyphenyl)pyruvate + 7.53333 prot_P93836 => Homogentisate + CO2, carbon dioxide  (chloroplast)
   Genes: At1g06570
   Rhea 16189, 16190; KEGG R02521; MetaNetX MNXR94843

Genes: At1g71920, At2g22250, At4g31990, At5g10330, At5g11520, At1g06570